Stickland Reaction in an organism or community that the file does not name
Subsystem of SRR9221957.asm1 (Gibbons-Lab/2021_microbiome_course_data), a genome-scale metabolic model of an organism or community that the file does not name. It holds 3 reactions and 2 genes.
The model file names no subsystems; reactions are grouped by the subsystem or pathway that their identifiers have in BiGG, VMH, KEGG or MetaCyc, so a group may be only a fragment of its pathway.

- (S)-3-Methyl-2-oxopentanoate + L-Glutamate <=> 2-Oxoglutarate + L-Isoleucine in the cytosol. Branched-chain-amino-acid transaminase, encoded by k79_21_51.
- 2-Oxoglutarate + D-Alanine <=> D-Glutamate + Pyruvate in the cytosol. D-alanine transaminase (EC 2.6.1.21), encoded by k79_102_4.
- Glycine betaine + Phosphate + Reduced thioredoxin + H+ => Acetyl phosphate + H2O + Trimethylamine + Oxidized thioredoxin in the cytosol. SR5, no gene assigned.

Genes: k79_102_4, k79_21_51